Inositol phosphate metabolism in Staphylococcus aureus subsp aureus 21318
Subsystem of AGORA2 Staphylococcus aureus subsp aureus 21318, a genome-scale metabolic model of Staphylococcus aureus subsp aureus 21318, version 2.01. It holds 3 reactions and 1 gene.

- H2O + 1D-myo-inositol 1-phosphate(2-) → myo-inositol + phosphate in the cytosol. Myo-Inositol 1-Phosphatase (EC 3.1.3.25), encoded by SA21318_0783.
- H2O + 1D-myo-inositol 3-phosphate(2-) → myo-inositol + phosphate in the cytosol. Myo-Inositol 3-Phosphatase (EC 3.1.3.25), encoded by SA21318_0783.
- H2O + 1D-myo-inositol 4-phosphate(2-) → myo-inositol + phosphate in the cytosol. Myo-Inositol 4-Phosphatase (EC 3.1.3.25), encoded by SA21318_0783.